A KEGG organism pathway
Organism: Bifidobacterium bifidum BGN4 (Prokaryotes > Bacteria > Actinomycetota > Bifidobacterium)
Derived from the reference map by orthology, which does not show that the pathway is active here.

[Genes]
- ligA (BBB_0668): DNA ligase, NAD-dependent protein [K01972; EC 6.5.1.2]
- dnaB (BBB_1687): replicative DNA helicase [K02314; EC 5.6.2.3]
- dnaG (BBB_1316): DNA primase [K02316; EC 2.7.7.101]
- polA (BBB_0745): DNA polymerase I [K02335; EC 2.7.7.7]
- dnaE (BBB_0490): DNA polymerase III subunit alpha [K02337; EC 2.7.7.7]
- dnaN (BBB_0002): DNA polymerase III, beta subunit [K02338; EC 2.7.7.7]
- holA (BBB_1010): DNA polymerase III, delta subunit [K02340; EC 2.7.7.7]
- dnaX (BBB_1734): DNA polymerase III subunit gamma/tau [K02341; EC 2.7.7.7]
- polC (BBB_1358): DNA polymerase III polC-type [K02342; EC 2.7.7.7]
- dnaX (BBB_1752): DNA polymerase III, subunits gamma/tau [K02343; EC 2.7.7.7]
- ssb (BBB_0254): single-stranded DNA-binding protein [K03111]
- ssb (BBB_1363): single-stranded DNA-binding protein [K03111]
- rnhA (BBB_1497): ribonuclease H [K03469; EC 3.1.26.4]
- rnhB (BBB_0350): ribonuclease HII [K03470; EC 3.1.26.4]

The pathway described above: DNA replication - Bifidobacterium bifidum BGN4
KEGG pathway bbf03030
Class: Genetic Information Processing > Replication and repair
